AGORA2 Escherichia coli EC1864: Inositol phosphate metabolism
Organism: Escherichia coli EC1864
11 reactions and 10 genes.

- H2O + 1-phosphatidyl-1D-myo-inositol 3,4-bisphosphate(5-) → 1-phosphatidyl-1D-myo-inositol 3-phosphate(3-) + phosphate in the cytosol. 1-Phosphatidyl-1D-Myo-Inositol-3, 4-Bisphosphate 4-Phosphohydrolase (EC 3.1.3.66), encoded by ECEC1864_RS00540.
- ATP + 1D-myo-inositol 1,4,5-trisphosphate(6-) → ADP + H+ + 1D-myo-inositol 1,3,4,5-tetrakisphosphate(8-) in the cytosol. Inositol-1, 4, 5-Trisphosphate 3-Kinase, encoded by WP_000570541.1 or ECEC1864_RS19460.
- H2O + 1D-myo-inositol 1,3,4,5-tetrakisphosphate(8-) → 1D-myo-inositol 1,3,4-trisphosphate(6-) + phosphate in the cytosol. Inositol-1, 3, 4, 5-Trisphosphate 5-Phosphatase, encoded by WP_000589487.1.
- H2O + 1D-myo-inositol 1,4,5-trisphosphate(6-) → (1R,2R,3R,4R,5R,6S)-2,3,5,6-tetrahydroxy-4-(phosphonatooxy)cyclohexyl phosphate + phosphate in the cytosol. Inositol-1, 4, 5-Trisphosphate 5-Phosphatase, encoded by WP_000589487.1.
- H2O + 1D-myo-inositol 1-phosphate(2-) → myo-inositol + phosphate in the cytosol. Myo-Inositol 1-Phosphatase (EC 3.1.3.25), encoded by ECEC1864_RS08985.
- H2O + 1D-myo-Inositol 3,4-bisphosphate → 1D-myo-inositol 3-phosphate(2-) + phosphate in the cytosol. Inositol-3, 4-Bisphosphate 4-Phosphatase (EC 3.1.3.66), encoded by ECEC1864_RS00540.
- H2O + 1D-myo-inositol 3-phosphate(2-) → myo-inositol + phosphate in the cytosol. Myo-Inositol 3-Phosphatase (EC 3.1.3.25), encoded by ECEC1864_RS08985.
- H2O + 1D-myo-inositol 4-phosphate(2-) → myo-inositol + phosphate in the cytosol. Myo-Inositol 4-Phosphatase (EC 3.1.3.25), encoded by ECEC1864_RS08985.
- H2O + myo-inositol hexakisphosphate(12-) ⇌ myo-inositol 1,3,4,5,6-pentakisphosphate(10-) + phosphate in the cytosol. myo-Inositol-hexakisphosphate 6-phosphohydrolase, encoded by WP_001132955.1 or ECEC1864_RS24295.
- H2O + 1-phosphatidyl-1D-myo-inositol 3,4,5-trisphosphate(7-) ⇌ phosphatidylinositol 4,5-bisphosphate + phosphate in the cytosol. Phosphatidylinositol-3,4,5-trisphosphate 3-phosphohydrolase, encoded by WP_000491488.1.
- ATP + 1-phosphatidyl-1D-myo-inositol 4-phosphate(3-) ⇌ ADP + H+ + phosphatidylinositol 4,5-bisphosphate in the cytosol. ATP:1-phosphatidyl-1D-myo-inositol-4-phosphate 5-phosphotransferase, encoded by WP_000818618.1 or WP_000193393.1.

Genes: ECEC1864_RS00540, WP_000589487.1, WP_000570541.1, ECEC1864_RS19460, ECEC1864_RS08985, WP_001132955.1, ECEC1864_RS24295, WP_000491488.1, WP_000818618.1, WP_000193393.1